superpathway of chorismate metabolism in Escherichia coli B41
Subsystem of Unknown_SEED_model (yw595/SEED), a genome-scale metabolic model of Escherichia coli B41. It holds 3 reactions and 4 genes.
The model file names no subsystems; reactions are grouped by the subsystem or pathway that their identifiers have in BiGG, VMH, KEGG or MetaCyc, so a group may be only a fragment of its pathway.

1. 1,4-dihydroxy-2-naphthoate octaprenyltransferase (rxn08333), EC 2.5.1.74
   H+ + 1-4-Dihydroxy-2-naphthoate + Farnesylfarnesylgeraniol <-> CO2 + PPi + 2-Demethylmenaquinol 8  (cytosol)
   Genes: peg.269

2. GTP 7,8-8,9-dihydrolase (rxn00299), EC 3.5.4.16
   H2O + GTP <-> Formate + H+ + 7,8-Dihydroneopterin 3'-triphosphate  (cytosol)
   Genes: peg.3119

3. ATP:2,3-dihydroxybenzoate adenylyltransferase (rxn01093), EC 6.3.2.-
   ATP + H+ + 2,3-Dihydroxybenzoate <-> PPi + (2,3-Dihydroxybenzoyl)adenylate  (cytosol)
   Genes: (peg.12) or (peg.1562)